Pyruvate metabolism in an organism or community that the file does not name
Subsystem of iJN678_acetate (SBGlab/PROMICON), a genome-scale metabolic model of an organism or community that the file does not name. It holds 5 reactions and 5 genes.
The model file names no subsystems; reactions are grouped by the subsystem or pathway that their identifiers have in BiGG, VMH, KEGG or MetaCyc, so a group may be only a fragment of its pathway.

- ATP + Acetate <=> ADP + Acetyl phosphate in the cytosol. Acetate kinase (EC 2.7.2.1, 2.7.2.15), encoded by SGL_RS05025.
- Acetyl-CoA + Phosphate <=> CoA + Acetyl phosphate in the cytosol. Phosphotransacetylase (EC 2.3.1.8), encoded by SGL_RS07720.
- ATP + CoA + Acetate => Diphosphate + Acetyl-CoA + AMP in the cytosol. Acetyl-CoA synthetase (EC 6.2.1.1), encoded by SGL_RS15030.
- NAD+ + Reduced glutathione + D-Lactaldehyde <=> H+ + NADH + (R)-S-Lactoylglutathione in the cytosol. D-Lactaldehyde NAD+ oxidoreductase (glutathione-formylating), encoded by SGL_RS04900.
- NAD+ + D-Lactate <=> H+ + NADH + Pyruvate in the cytosol. D-lactate dehydrogenase (EC 1.1.1.28), encoded by SGL_RS17385.

Genes: SGL_RS05025, SGL_RS15030, SGL_RS04900, SGL_RS17385, SGL_RS07720